Purine and Pyrimidine Biosynthesis in an organism or community that the file does not name
Subsystem of NT5045 (franciscozorrilla/melanie_screen_GEMs), a genome-scale metabolic model of an organism or community that the file does not name. It holds 21 reactions and 21 genes.
The model file names no subsystems; reactions are grouped by the subsystem or pathway that their identifiers have in BiGG, VMH, KEGG or MetaCyc, so a group may be only a fragment of its pathway.

1. Adenylosuccinate synthase (ADSS), EC 6.3.4.4
   L-Aspartate + GTP + IMP → N6-(1,2-Dicarboxyethyl)-AMP + GDP + 2 H+ + Phosphate  (cytosol)
   Genes: NZ_NNSR01000063_1_3

2. Adenylsuccinate lyase (ADSL1r), EC 4.3.2.2
   N6-(1,2-Dicarboxyethyl)-AMP ⇌ AMP + Fumarate  (cytosol)
   Genes: NZ_NNSR01000063_1_4

3. Adenylosuccinate lyase (ADSL2r), EC 4.3.2.2
   (S)-2-[5-Amino-1-(5-phospho-D-ribosyl)imidazole-4-carboxamido]succinate ⇌ 5-Amino-1-(5-Phospho-D-ribosyl)imidazole-4-carboxamide + Fumarate  (cytosol)
   Genes: NZ_NNSR01000063_1_4

4. Phosphoribosylaminoimidazolecarboxamide formyltransferase (AICART), EC 2.1.2.3
   10-Formyltetrahydrofolate + 5-Amino-1-(5-Phospho-D-ribosyl)imidazole-4-carboxamide ⇌ 5-Formamido-1-(5-phospho-D-ribosyl)imidazole-4-carboxamide + 5,6,7,8-Tetrahydrofolate  (cytosol)
   Genes: NZ_NNSR01000026_1_157

5. IMP cyclohydrolase (IMPC), EC 3.5.4.10
   H2O + IMP ⇌ 5-Formamido-1-(5-phospho-D-ribosyl)imidazole-4-carboxamide  (cytosol)
   Genes: NZ_NNSR01000026_1_157

6. Phosphoribosylglycinamide formyltransferase (GARFT), EC 2.1.2.2
   10-Formyltetrahydrofolate + N1-(5-Phospho-D-ribosyl)glycinamide ⇌ N2-Formyl-N1-(5-phospho-D-ribosyl)glycinamide + H+ + 5,6,7,8-Tetrahydrofolate  (cytosol)
   Genes: NZ_NNSR01000026_1_159

7. Phosphoribosylformylglycinamidine synthase (PRFGS), EC 6.3.5.3
   ATP + N2-Formyl-N1-(5-phospho-D-ribosyl)glycinamide + L-Glutamine + H2O → ADP + 2-(Formamido)-N1-(5-phospho-D-ribosyl)acetamidine + L-Glutamate + H+ + Phosphate  (cytosol)
   Genes: NZ_NNSR01000041_1_4

8. Phosphoribosylaminoimidazole synthase (PRAIS), EC 6.3.3.1
   ATP + 2-(Formamido)-N1-(5-phospho-D-ribosyl)acetamidine → ADP + 5-amino-1-(5-phospho-D-ribosyl)imidazole + 2 H+ + Phosphate  (cytosol)
   Genes: NZ_NNSR01000026_1_160

9. Aspartate carbamoyltransferase (ASPCT), EC 2.1.3.2
   L-Aspartate + Carbamoyl phosphate → N-Carbamoyl-L-aspartate + H+ + Phosphate  (cytosol)
   Genes: NZ_NNSR01000063_1_8

10. Dihydroorotase (DHORTS), EC 3.5.2.3
   (S)-Dihydroorotate + H2O ⇌ N-Carbamoyl-L-aspartate + H+  (cytosol)
   Genes: NZ_NNSR01000032_1_3

11. CTP synthase (glutamine) (CTPS2), EC 6.3.4.2
   ATP + L-Glutamine + H2O + UTP → ADP + CTP + L-Glutamate + 2 H+ + Phosphate  (cytosol)
   Genes: NZ_NNSR01000041_1_31

12. Dihydroorotic acid (menaquinone-8) (DHORD5)
   (S)-Dihydroorotate + Menaquinone 8 → Menaquinol 8 + Orotate  (cytosol)
   Genes: NZ_NNSR01000039_1_51 or (NZ_NNSR01000039_1_50 and NZ_NNSR01000039_1_51)

13. Orotate phosphoribosyltransferase (ORPT), EC 2.4.2.10
   Orotidine 5'-phosphate + Diphosphate ⇌ Orotate + 5-Phospho-alpha-D-ribose 1-diphosphate  (cytosol)
   Genes: NZ_NNSR01000026_1_123

14. Glutamine phosphoribosyldiphosphate amidotransferase (GLUPRT), EC 2.4.2.14
   L-Glutamine + H2O + 5-Phospho-alpha-D-ribose 1-diphosphate → L-Glutamate + Diphosphate + 5-Phospho-beta-D-ribosylamine  (cytosol)
   Genes: NZ_NNSR01000026_1_161 or NZ_NNSR01000026_1_96 or NZ_NNSR01000063_1_5

15. Phosphoribosylglycinamide synthase (PRAGSr), EC 6.3.4.13
   ATP + Glycine + 5-Phospho-beta-D-ribosylamine ⇌ ADP + N1-(5-Phospho-D-ribosyl)glycinamide + H+ + Phosphate  (cytosol)
   Genes: NZ_NNSR01000026_1_156

16. Dihydoorotic acid dehydrogenase  irreversible (DHORDi), EC 1.3.99.11
   (S)-Dihydroorotate + O2 → Hydrogen peroxide + Orotate  (cytosol)
   Genes: NZ_NNSR01000039_1_50 and NZ_NNSR01000039_1_51

17. IMP dehydrogenase (IMPD), EC 1.1.1.205
   H2O + IMP + NAD+ → H+ + NADH + Xanthosine 5'-phosphate  (cytosol)
   Genes: NZ_NNSR01000016_1_67

18. GMP synthase (GMPS2), EC 6.3.5.2
   ATP + L-Glutamine + H2O + Xanthosine 5'-phosphate → AMP + L-Glutamate + GMP + 2 H+ + Diphosphate  (cytosol)
   Genes: NZ_NNSR01000063_1_2

19. Guanylate kinase  GMPdATP (GK2), EC 2.7.4.8
   DATP + GMP ⇌ DADP + GDP  (cytosol)
   Genes: NZ_NNSR01000063_1_41

20. Orotidine-5'-phosphate decarboxylase (OMPDC), EC 4.1.1.23
   H+ + Orotidine 5'-phosphate → CO2 + UMP  (cytosol)
   Genes: NZ_NNSR01000013_1_13

21. Phosphoribosylaminoimidazolesuccinocarboxamide synthase (PRASCSi), EC 6.3.2.6
   5-amino-1-(5-phospho-D-ribosyl)imidazole-4-carboxylate + L-Aspartate + ATP → (S)-2-[5-Amino-1-(5-phospho-D-ribosyl)imidazole-4-carboxamido]succinate + ADP + H+ + Phosphate  (cytosol)
   Genes: NZ_NNSR01000063_1_6